1352.14893 (emmamglass/ProbioticsAndWomensHealth): Purine metabolism
Organism: an organism or community that the file does not name
78 reactions and 82 genes.
The model file names no subsystems; reactions are grouped by the subsystem or pathway that their identifiers have in BiGG, VMH, KEGG or MetaCyc, so a group may be only a fragment of its pathway.
Gene identifiers with a prefix, such as efc:EFAU004_01914, appear to be sequence matches in KEGG and can belong to other species.

1. 3.6.4.9-RXN, EC 3.6.1.15, 3.6.1.3, 3.6.1.5
   H2O + ATP -> ADP + Phosphate + H+  (cytosol)
   Genes: efc:EFAU004_01914 or saf:SULAZ_1426 or mmet:MCMEM_1083 or ljh:LJP_1779 or brd:JL11_10595 or bon:A361_18275 or cfm:BJL90_02685 or efc:EFAU004_01915 or ntr:B0W44_08030 or tav:G4V39_01375 or spoa:EQM13_00950

2. ATP:carbamate phosphotransferase, EC 2.7.2.2
   ADP + 2 H+ + Carbamoylphosphate -> ATP + CO2 + NH3  (cytosol)
   Genes: efc:EFAU004_01734

3. ATP:IDP phosphotransferase, EC 2.7.4.6
   IDP + ATP <-> ITP + ADP  (cytosol)
   Genes: efc:EFAU004_00616

4. Inosine 5'-triphosphate pyrophosphohydrolase, EC 3.6.1.-, 3.6.1.19, 3.6.1.8
   H2O + ITP -> PPi + 2 H+ + IMP  (cytosol)
   Genes: gct:GC56T3_0826 or hadh:FRZ61_49710 or ntr:B0W44_04475 or htq:FRZ44_51300

5. IMP dehydrogenase, EC 1.1.1.205
   H2O + NAD + IMP <-> NADH + H+ + XMP  (cytosol)
   Genes: tpie:A7C91_05305 or efc:EFAU004_02855 or tdn:Suden_0770 or mjh:JH146_0021

6. Gmp Synthetase, EC 6.3.4.1, 6.3.5.2
   ATP + NH3 + XMP -> PPi + AMP + 3 H+ + GMP  (cytosol)
   Genes: efau:EFAU085_00036 or lsz:JCM16776_0247

7. Inosine-5'-Phosphate:Nadp+ Oxidoreductase (Aminating), EC 1.6.6.8, 1.7.1.7
   NADPH + 2 H+ + GMP -> NADP + NH3 + IMP  (cytosol)
   Genes: efc:EFAU004_01096

8. ADENYLOSUCCINATE-SYNTHASE-RXN, EC 6.3.4.4
   GTP + L-Aspartate + IMP -> Adenylosuccinate + Phosphate + GDP + 2 H+  (cytosol)
   Genes: efc:EFAU004_00018

9. 6-N-(1,2-dicarboxyethyl)AMP AMP-lyase, EC 4.3.2.2
   Adenylosuccinate <-> AMP + Fumarate  (cytosol)
   Genes: efc:EFAU004_01115

10. 6-N-(1,2-Dicarboxyethyl)Amp Amp-Lyase, EC 4.3.2.2
   SAICAR <-> Fumarate + AICAR  (cytosol)
   Genes: efc:EFAU004_01115

11. 10-Formyltetrahydrofolate:5'-phosphoribosyl-5-amino-4-, EC 2.1.2.3
   10-Formyltetrahydrofolate + AICAR <-> Tetrahydrofolate + FAICAR  (cytosol)
   Genes: efc:EFAU004_01105

12. Phosphoribosylglycinamide Formyltransferase, EC 2.1.2.2
   10-Formyltetrahydrofolate + GAR <-> H+ + Tetrahydrofolate + N-Formyl-GAR  (cytosol)
   Genes: efc:EFAU004_01106

13. Phosphoribosylformylglycinamidine Synthase, EC 6.3.5.3
   H2O + ATP + L-Glutamine + N-Formyl-GAR -> ADP + Phosphate + L-Glutamate + H+ + 5'-Phosphoribosylformylglycinamidine  (cytosol)
   Genes: tnr:Thena_1233

14. Phosphoribosylformylglycinamidine Cyclo-Ligase, EC 6.3.3.1
   5'-Phosphoribosylformylglycinamidine + ATP <-> ADP + Phosphate + H+ + AIR  (cytosol)
   Genes: bpro:PMF13cell1_05378 or clt:CM240_2724 or efc:EFAU004_01107

15. 5-Amino-1-(5-Phospho-D-Ribosyl)Imidazole:Carbon-Dioxide Ligase (Adp-Forming), EC 6.3.4.18
   AIR + ATP + H2CO3 -> 5-phosphoribosyl-5-carboxyaminoimidazole + ADP + Phosphate + 2 H+  (cytosol)
   Genes: efc:EFAU004_01116

16. IMP 1,2-hydrolase (decyclizing), EC 2.1.2.3, 3.5.4.10
   FAICAR -> IMP + H2O  (cytosol)
   Genes: efc:EFAU004_01105

17. 5'-AMP nucleotidase, EC 3.1.3.5, 3.1.3.99
   H2O + IMP <-> Phosphate + Inosine  (cytosol)
   Genes: bmet:BMMGA3_14325 or pste:PSTEL_07250

18. Inosinase, EC 3.2.2.1, 3.2.2.2
   H2O + Inosine <-> HYXN + beta-D-Ribofuranose  (cytosol)
   Genes: efau:EFAU085_02095

19. Adenine aminohydrolase, EC 3.5.4.2
   H2O + H+ + Adenine <-> HYXN + NH3  (cytosol)
   Genes: efc:EFAU004_02519

20. Hypoxanthine Phosphoribosyltransferase, EC 2.4.2.8
   PRPP + HYXN -> PPi + H+ + IMP  (cytosol)
   Genes: efc:EFAU004_02600

21. Inosine:Phosphate Alpha-D-Ribosyltransferase, EC 2.4.2.1, 2.4.2.15
   HYXN + Ribose 1-phosphate -> Inosine + Phosphate  (cytosol)
   Genes: efc:EFAU004_00085 or efc:EFAU004_00086

22. Deoxyinosine:orthophosphate ribosyltransferase, EC 2.4.2.1, 2.4.2.4
   HYXN + deoxyribose-1-phosphate -> Deoxyinosine + Phosphate  (cytosol)
   Genes: efc:EFAU004_00085 or efc:EFAU004_00086

23. Guanosine ribohydrolase, EC 3.2.2.1
   H2O + Guanosine <-> Guanine + beta-D-Ribofuranose  (cytosol)
   Genes: efau:EFAU085_02095

24. Diphosphate 5-Phospho-Alpha-D-Ribosyltransferase, EC 2.4.2.22, 2.4.2.7, 2.4.2.8
   PRPP + Guanine -> PPi + H+ + GMP  (cytosol)
   Genes: efc:EFAU004_01013 or efc:EFAU004_02600 or syf:Synpcc7942_2454 or cdf:CD630_23300 or efc:EFAU004_01119

25. Guanylate Kinase, EC 2.7.4.8
   ATP + H+ + GMP <-> ADP + GDP  (cytosol)
   Genes: efc:EFAU004_00900 or efau:EFAU085_02710

26. 5'-AMP nucleotidase, EC 3.1.3.5
   H2O + GMP <-> Phosphate + Guanosine  (cytosol)
   Genes: bmet:BMMGA3_14325 or pste:PSTEL_07250

27. Deoxyguanosine:orthophosphate ribosyltransferase, EC 2.4.2.1, 2.4.2.4
   deoxyribose-1-phosphate + Guanine -> Phosphate + Deoxyguanosine  (cytosol)
   Genes: efc:EFAU004_00085 or efc:EFAU004_00086

28. dGTP triphosphohydrolase, EC 3.1.5.1
   H2O + dGTP <-> Deoxyguanosine + H+ + Triphosphate  (cytosol)
   Genes: van:VAA_00069

29. Purine Nucleoside Phosphorylase, EC 2.4.2.1, 2.4.2.15
   Guanine + Ribose 1-phosphate -> Guanosine + Phosphate  (cytosol)
   Genes: efc:EFAU004_00085 or efc:EFAU004_00086

30. N-Ribosyladenine Ribohydrolase, EC 3.2.2.1, 3.2.2.7
   H2O + Adenosine <-> Adenine + beta-D-Ribofuranose  (cytosol)
   Genes: efau:EFAU085_02095

31. Amp Phosphoribohydrolase, EC 3.2.2.4
   H2O + AMP <-> Adenine + alpha-D-Ribose 5-phosphate  (cytosol)
   Genes: pfz:AV641_14190

32. ADENPRIBOSYLTRAN-RXN, EC 2.4.2.7, 2.4.2.8
   PRPP + Adenine -> PPi + AMP + H+  (cytosol)
   Genes: efc:EFAU004_01013 or efc:EFAU004_02600 or syf:Synpcc7942_2454

33. Purine Nucleoside Phosphorylase, EC 2.4.2.1
   Adenosine + Phosphate <-> Adenine + Ribose 1-phosphate  (cytosol)
   Genes: efc:EFAU004_00085 or efc:EFAU004_00086

34. Deoxyadenosine:orthophosphate ribosyltransferase, EC 2.4.2.1
   Adenine + deoxyribose-1-phosphate -> Phosphate + Deoxyadenosine  (cytosol)
   Genes: efc:EFAU004_00085 or efc:EFAU004_00086

35. ATP:deoxyadenosine 5'-phosphotransferase, EC 2.7.1.76
   Deoxyadenosine + ATP <-> dAMP + ADP + H+  (cytosol)
   Genes: law:LACWKB8_1816 or ldb:Ldb2196

36. 2'-Deoxyadenosine 5'-monophosphate phosphohydrolase, EC 3.1.3.5
   H2O + dAMP -> Phosphate + Deoxyadenosine  (cytosol)
   Genes: marj:MARI_26670 or bmet:BMMGA3_14325 or pste:PSTEL_07250

37. Atp:Damp Phosphotransferase, EC 2.7.4.11, 2.7.4.3
   ATP + H+ + dAMP <-> ADP + dADP  (cytosol)
   Genes: efc:EFAU004_00116

38. Dadp Phosphotransferase, EC 2.7.4.6
   dADP + ATP <-> dATP + ADP  (cytosol)
   Genes: efc:EFAU004_00616

39. dATP:pyruvate 2-O-phosphotransferase, EC 2.7.1.40
   Phosphoenolpyruvate + H+ + dADP <-> Pyruvate + dATP  (cytosol)
   Genes: efc:EFAU004_01291

40. GTP:pyruvate 2-O-phosphotransferase, EC 2.7.1.40
   GDP + Phosphoenolpyruvate + H+ <-> Pyruvate + GTP  (cytosol)
   Genes: efc:EFAU004_01291

41. dATP:pyruvate O2-phosphotransferase, EC 2.7.1.40
   Phosphoenolpyruvate + H+ + dGDP <-> Pyruvate + dGTP  (cytosol)
   Genes: efc:EFAU004_01291

42. Dgdp Phosphotransferase, EC 2.7.4.6
   dGDP + ATP <-> dGTP + ADP  (cytosol)
   Genes: efc:EFAU004_00616

43. 2'-Deoxyguanosine 5'-triphosphate diphosphohydrolase, EC 3.6.1.-, 3.6.1.19
   H2O + dGTP -> dGMP + PPi + 2 H+  (cytosol)
   Genes: gct:GC56T3_0826 or hadh:FRZ61_49710 or ntr:B0W44_04475 or htq:FRZ44_51300

44. 2'-Deoxyguanosine 5'-monophosphate phosphohydrolase, EC 3.1.3.5
   H2O + dGMP -> Deoxyguanosine + Phosphate  (cytosol)
   Genes: marj:MARI_26670 or bmet:BMMGA3_14325 or pste:PSTEL_07250

45. Dgmp Phosphotransferase, EC 2.7.4.12, 2.7.4.8
   ATP + H+ + dGMP <-> ADP + dGDP  (cytosol)
   Genes: efc:EFAU004_00900 or efau:EFAU085_02710

46. 2'-Deoxyguanosine 5'-diphosphate:oxidized-thioredoxin, EC 1.17.4.1
   GDP + trdrd <-> H2O + dGDP + trdox  (cytosol)
   Genes: efc:EFAU004_02441 or jpo:G7058_09485 or abi:Aboo_1160 or efau:EFAU085_02521

47. 2'-Deoxyadenosine 5'-diphosphate:oxidized-thioredoxin, EC 1.17.4.1
   ADP + trdrd <-> H2O + dADP + trdox  (cytosol)
   Genes: efc:EFAU004_02441 or jpo:G7058_09485 or abi:Aboo_1160 or efau:EFAU085_02521

48. Xanthosine:Orthophosphate Ribosyltransferase, EC 2.4.2.-, 2.4.2.1
   XAN + Ribose 1-phosphate -> Xanthosine + Phosphate  (cytosol)
   Genes: efc:EFAU004_00085 or efc:EFAU004_00086

49. RXN0-363, EC 3.2.2.1, 3.2.2.8
   H2O + Xanthosine <-> D-Ribose + XAN  (cytosol)
   Genes: efau:EFAU085_02095

50. Xmp:Pyrophosphate Phosphoribosyltransferase, EC 2.4.2.22, 2.4.2.8
   XAN + PRPP -> PPi + H+ + XMP  (cytosol)
   Genes: efc:EFAU004_02600 or cdf:CD630_23300 or efc:EFAU004_01119

51. GMP synthase, EC 6.3.5.2
   H2O + ATP + L-Glutamine + XMP -> PPi + AMP + L-Glutamate + 3 H+ + GMP  (cytosol)
   Genes: efau:EFAU085_00036 or lsz:JCM16776_0247

52. Xanthosine 5'-Phosphate Phosphohydrolase, EC 3.1.3.5
   H2O + XMP -> Phosphate + Xanthosine  (cytosol)
   Genes: bmet:BMMGA3_14325 or pste:PSTEL_07250

53. ATP:ADP phosphatransferase
   ->
   Genes: efc:EFAU004_00616 Closed in the default model.

54. Gdp Phosphotransferase, EC 2.7.4.6
   GDP + ATP <-> GTP + ADP  (cytosol)
   Genes: efc:EFAU004_00616

55. Atp:Didp Phosphotransferase, EC 2.7.4.6
   dIDP + ATP <-> dITP + ADP  (cytosol)
   Genes: efc:EFAU004_00616

56. 2'-Deoxyinosine-5'-triphosphate pyrophosphohydrolase, EC 3.6.1.-, 3.6.1.19
   H2O + dITP -> dIMP + PPi + 2 H+  (cytosol)
   Genes: gct:GC56T3_0826 or hadh:FRZ61_49710 or ntr:B0W44_04475 or htq:FRZ44_51300

57. Sulfate Adenylyltransferase, EC 2.7.7.4
   APS + PPi -> ATP + Sulfate  (cytosol)
   Genes: pmob:HG718_01310 or gak:X907_0578 or fer:FNB15_04195 or rpe:RPE_1761 or nmv:NITMOv2_0338

58. Adenylylsulfate Kinase, EC 2.7.1.25
   ATP + APS <-> 3-phosphoadenylylsulfate + ADP + H+  (cytosol)
   Genes: pmob:HG718_01310 or gak:X907_0578 or fer:FNB15_04195 or rpe:RPE_1761 or nmv:NITMOv2_0338

59. XTP pyrophosphohydrolase, EC 3.6.1.-, 3.6.1.19, 3.6.1.66
   XTP + H2O -> XMP + PPi + 2 H+  (cytosol)
   Genes: gct:GC56T3_0826 or hadh:FRZ61_49710 or ntr:B0W44_04475 or htq:FRZ44_51300

60. GTP diphosphohydrolase (diphosphate-forming), EC 3.6.1.19, 3.6.1.8
   H2O + GTP -> GMP + PPi + 2 H+  (cytosol)
   Genes: gct:GC56T3_0826 or hadh:FRZ61_49710 or ntr:B0W44_04475 or htq:FRZ44_51300

61. Adenylate Cyclase, Nucleus, EC 4.6.1.1
   ATP -> cAMP + PPi + H+  (cytosol)
   Genes: aba:Acid345_2395 or ter:Tery_3412 or lep:Lepto7376_4199 or len:LEP3755_10520 or arp:NIES39_E02730 or rhl:LPU83_pLPU83d0820 or lfs:HFV01_24045

62. Adenosine 3',5'-Phosphate 5'-Nucleotidohydrolase, Nucleus, EC 3.1.4.17, 3.1.4.53
   H2O + cAMP -> AMP + H+  (cytosol)
   Genes: ccoh:SAMEA4530647_0482

63. Guanylate Cyclase, Nucleus, EC 4.6.1.1, 4.6.1.2
   GTP -> cGMP + PPi + H+  (cytosol)
   Genes: aba:Acid345_2395 or ter:Tery_3412 or lep:Lepto7376_4199 or len:LEP3755_10520 or arp:NIES39_E02730 or rhl:LPU83_pLPU83d0820 or lfs:HFV01_24045

64. 1-(5'-Phosphoribosyl)-5-Amino-4-Imidazolecarboxamide:Pyrophosphate Phosphoribosyltransferase, EC 2.4.2.7
   5-Amino-4-imidazolecarboxyamide + PRPP -> AICAR + PPi + H+  (cytosol)
   Genes: efc:EFAU004_01013 or syf:Synpcc7942_2454

65. Phosphoribosylaminoimidazole-Succinocarboxamide Synthetase, EC 6.3.2.6
   5'-Phosphoribosyl-4-carboxy-5-aminoimidazole + ATP + L-Aspartate -> SAICAR + ADP + Phosphate + 2 H+  (cytosol)
   Genes: efc:EFAU004_01112

66. APS:ATP adenylyltransferase, EC 2.7.7.53
   ATP + APS -> AppppA + Sulfate + H+  (cytosol)
   Genes: mmal:CKJ54_13250

67. Bis(5'-Nucleosyl)-Tetraphosphatase (Symmetrical), EC 3.6.1.41
   H2O + AppppA <-> 2 ADP  (cytosol)
   Genes: oih:OB1223

68. ADP:ATP adenylyltransferase, EC 2.7.7.53
   ATP + ADP -> Phosphate + H+ + AppppA  (cytosol)
   Genes: mmal:CKJ54_13250

69. Gtp Diphosphokinase, EC 2.7.6.5
   ATP + GTP <-> Guanosine 5'-triphosphate,3'-diphosphate + AMP + 2 H+  (cytosol)
   Genes: efc:EFAU004_02477 or eft:M395_11585 or efc:EFAU004_02500

70. Guanosine-5'-Triphosphate,3'-Diphosphate Pyrophosphatase, EC 3.6.1.11, 3.6.1.40
   H2O + Guanosine 5'-triphosphate,3'-diphosphate -> Guanosine 3',5'-bis(diphosphate) + Phosphate + H+  (cytosol)
   Genes: tav:G4V39_10830

71. Guanosine-3',5'-bis(diphosphate) 3'-pyrophosphohydrolase, EC 3.1.7.2
   H2O + Guanosine 3',5'-bis(diphosphate) -> PPi + GDP  (cytosol)
   Genes: eft:M395_11585 or efc:EFAU004_02500

72. Urate,Nadh:Oxygen Oxidoreductase (5-Hydroxyisourate Forming), EC 1.14.13.113
   Urate + NADH + O2 + H+ -> 5-Hydroxyisourate + H2O + NAD  (cytosol)
   Genes: kgy:EHF36_08190

73. 5'-Nucleotidase, EC 3.1.3.5
   H2O + AMP -> Phosphate + Adenosine  (cytosol)
   Genes: bmet:BMMGA3_14325 or pste:PSTEL_07250

74. Adenylokinase, EC 2.7.4.3
   ATP + AMP + H+ <-> 2 ADP  (cytosol)
   Genes: efc:EFAU004_00116

75. Glutamine Ribosylpyrophosphate 5-Phosphate Amidotransferase, EC 2.4.2.14
   H2O + L-Glutamine + PRPP -> PPi + L-Glutamate + H+ + 5-Phosphoribosylamine  (cytosol)
   Genes: eft:M395_07540

76. Phosphoribosylglycinamide Synthetase, EC 6.3.4.13
   5-Phosphoribosylamine + ATP + Glycine -> ADP + Phosphate + H+ + GAR  (cytosol)
   Genes: efc:EFAU004_01104

77. Adp-Ribose Pyrophosphatase, EC 3.6.1.-, 3.6.1.13, 3.6.1.21
   ADPribose + H2O -> AMP + 2 H+ + ribose-5-phosphate  (cytosol)
   Genes: efc:EFAU004_00530

78. 5-carboxyamino-1-(5-phospho-D-ribosyl)imidazole carboxymutase, EC 5.4.99.18
   5'-Phosphoribosyl-4-carboxy-5-aminoimidazole -> H+ + 5-phosphoribosyl-5-carboxyaminoimidazole  (cytosol)
   Genes: efc:EFAU004_01117